Transport, periplasmatic in Escherichia coli P0299917 6 (part 3 of 6)
Subsystem of AGORA2 Escherichia coli P0299917 6, a genome-scale metabolic model of Escherichia coli P0299917 6, version 2.01. It holds 1145 reactions.

450. Dihydroxyvoriconazole Glucuronide diffusion extracellular to periplasm
   Dihydroxyvoriconazole Glucuronide [extracellular space] <-> Dihydroxyvoriconazole Glucuronide [periplasm]

451. Glucuronate transport in via proton symport Dihydroxyvoriconazole Glucuronide, periplasmatic
   Dihydroxyvoriconazole Glucuronide [periplasm] + proton [periplasm] -> Dihydroxyvoriconazole Glucuronide [cytosol] + proton [cytosol]

452. beta-glucuronidase reaction product export Dihydroxyvoriconazole, periplasmatic
   Dihydroxyvoriconazole [cytosol] -> Dihydroxyvoriconazole [periplasm]

453. Dihydroxyvoriconazole diffusion extracellular to periplasm
   Dihydroxyvoriconazole [extracellular space] <-> Dihydroxyvoriconazole [periplasm]

454. 2-deoxy-D-ribose diffusion extracellular to periplasm
   2-deoxy-D-ribose [extracellular space] <-> 2-deoxy-D-ribose [periplasm]

455. Deoxyribose transport via ABC system, periplasmatic
   ATP [cytosol] + 2-deoxy-D-ribose [periplasm] + Water [cytosol] -> ADP [cytosol] + 2-deoxy-D-ribose [cytosol] + proton [cytosol] + hydrogenphosphate [cytosol]

456. Deoxyuridine diffusion extracellular to periplasm
   Deoxyuridine [extracellular space] <-> Deoxyuridine [periplasm]

457. deoxyuridine transport in via proton symport, periplasmatic
   Deoxyuridine [periplasm] + proton [periplasm] -> Deoxyuridine [cytosol] + proton [cytosol]

458. Dextrorphan O-Glucuronide diffusion extracellular to periplasm
   Dextrorphan O-Glucuronide [extracellular space] <-> Dextrorphan O-Glucuronide [periplasm]

459. Glucuronate transport in via proton symport Dextrorphan O-Glucuronide, periplasmatic
   Dextrorphan O-Glucuronide [periplasm] + proton [periplasm] -> Dextrorphan O-Glucuronide [cytosol] + proton [cytosol]

460. beta-glucuronidase reaction product export Dextrorphan, periplasmatic
   Dextrorphan [cytosol] -> Dextrorphan [periplasm]

461. Dextrorphan diffusion extracellular to periplasm
   Dextrorphan [extracellular space] <-> Dextrorphan [periplasm]

462. Efavirenz Glucuronide diffusion extracellular to periplasm
   Efavirenz Glucuronide [extracellular space] <-> Efavirenz Glucuronide [periplasm]

463. Glucuronate transport in via proton symport Efavirenz Glucuronide, periplasmatic
   Efavirenz Glucuronide [periplasm] + proton [periplasm] -> Efavirenz Glucuronide [cytosol] + proton [cytosol]

464. beta-glucuronidase reaction product export Efavirenz, periplasmatic
   Efavirenz [cytosol] -> Efavirenz [periplasm]

465. Efavirenz diffusion extracellular to periplasm
   Efavirenz [extracellular space] <-> Efavirenz [periplasm]

466. Eltrombopag Glucuronide (M2) diffusion extracellular to periplasm
   Eltrombopag Glucuronide (M2) [extracellular space] <-> Eltrombopag Glucuronide (M2) [periplasm]

467. Glucuronate transport in via proton symport Eltrombopag Glucuronide (M2), periplasmatic
   Eltrombopag Glucuronide (M2) [periplasm] + proton [periplasm] -> Eltrombopag Glucuronide (M2) [cytosol] + proton [cytosol]

468. Eltrombopag M3 (Glucuronide Conjugate) diffusion extracellular to periplasm
   Eltrombopag M3 (Glucuronide Conjugate) [extracellular space] <-> Eltrombopag M3 (Glucuronide Conjugate) [periplasm]

469. Glucuronate transport in via proton symport Eltrombopag M3 (Glucuronide Conjugate), periplasmatic
   Eltrombopag M3 (Glucuronide Conjugate) [periplasm] + proton [periplasm] -> Eltrombopag M3 (Glucuronide Conjugate) [cytosol] + proton [cytosol]

470. Eltrombopag M4 (Glucuronide Conjugate) diffusion extracellular to periplasm
   Eltrombopag M4 (Glucuronide Conjugate) [extracellular space] <-> Eltrombopag M4 (Glucuronide Conjugate) [periplasm]

471. Glucuronate transport in via proton symport Eltrombopag M4 (Glucuronide Conjugate), periplasmatic
   Eltrombopag M4 (Glucuronide Conjugate) [periplasm] + proton [periplasm] -> Eltrombopag M4 (Glucuronide Conjugate) [cytosol] + proton [cytosol]

472. beta-glucuronidase reaction product export Eltrombopag, periplasmatic
   Eltrombopag [cytosol] -> Eltrombopag [periplasm]

473. Eltrombopag diffusion extracellular to periplasm
   Eltrombopag [extracellular space] <-> Eltrombopag [periplasm]

474. 17beta-estradiol 3-glucosiduronic acid diffusion extracellular to periplasm
   17beta-estradiol 3-glucosiduronic acid [extracellular space] <-> 17beta-estradiol 3-glucosiduronic acid [periplasm]

475. Glucuronate transport in via proton symport estradiol-17-glucuronide, periplasmatic
   17beta-estradiol 3-glucosiduronic acid [periplasm] + proton [periplasm] -> 17beta-estradiol 3-glucosiduronic acid [cytosol] + proton [cytosol]

476. beta-glucuronidase reaction product export estradiol, periplasmatic
   Estradiol c [cytosol] -> Estradiol c [periplasm]

477. estradiol diffusion extracellular to periplasm
   Estradiol c [extracellular space] <-> Estradiol c [periplasm]

478. 16-Glucuronide-estriol diffusion extracellular to periplasm
   16-Glucuronide-estriol [extracellular space] <-> 16-Glucuronide-estriol [periplasm]

479. Glucuronate transport in via proton symport estriol-16-glucuronide, periplasmatic
   16-Glucuronide-estriol [periplasm] + proton [periplasm] -> 16-Glucuronide-estriol [cytosol] + proton [cytosol]

480. beta-glucuronidase reaction product export estriol, periplasmatic
   Estriol c [cytosol] -> Estriol c [periplasm]

481. estriol diffusion extracellular to periplasm
   Estriol c [extracellular space] <-> Estriol c [periplasm]

482. estrone 3-glucosiduronic acid diffusion extracellular to periplasm
   estrone 3-glucosiduronic acid [extracellular space] <-> estrone 3-glucosiduronic acid [periplasm]

483. Glucuronate transport in via proton symport Estrone-3-glucuronide, periplasmatic
   estrone 3-glucosiduronic acid [periplasm] + proton [periplasm] -> estrone 3-glucosiduronic acid [cytosol] + proton [cytosol]

484. estrone diffusion extracellular to periplasm
   Estrone cytosol [extracellular space] <-> Estrone cytosol [periplasm]

485. beta-glucuronidase reaction product export estrone, periplasmatic
   Estrone cytosol [cytosol] -> Estrone cytosol [periplasm]

486. etha[c] diffusion extracellular to periplasm
   Ethanolamine [extracellular space] <-> Ethanolamine [periplasm]

487. Ethanolamine transport in via proton symport, periplasmatic
   Ethanolamine [periplasm] + proton [periplasm] -> Ethanolamine [cytosol] + proton [cytosol]

488. ethanesulfonate diffusion extracellular to periplasm
   ethanesulfonate [extracellular space] <-> ethanesulfonate [periplasm]

489. ethanesulfonate transport via ABC system, periplasmatic
   ATP [cytosol] + ethanesulfonate [periplasm] + Water [cytosol] -> ADP [cytosol] + ethanesulfonate [cytosol] + proton [cytosol] + hydrogenphosphate [cytosol]

490. ethanol diffusion extracellular to periplasm
   Ethanol [extracellular space] <-> Ethanol [periplasm]

491. ethanol reversible transport via proton symport, periplasmatic
   Ethanol [periplasm] + proton [periplasm] <-> Ethanol [cytosol] + proton [cytosol]

492. Ezetimibe Glucuronide diffusion extracellular to periplasm
   Ezetimibe Glucuronide [extracellular space] <-> Ezetimibe Glucuronide [periplasm]

493. Glucuronate transport in via proton symport Ezetimibe Glucuronide, periplasmatic
   Ezetimibe Glucuronide [periplasm] + proton [periplasm] -> Ezetimibe Glucuronide [cytosol] + proton [cytosol]

494. beta-glucuronidase reaction product export Ezetimibe, periplasmatic
   Ezetimibe [cytosol] -> Ezetimibe [periplasm]

495. Ezetimibe diffusion extracellular to periplasm
   Ezetimibe [extracellular space] <-> Ezetimibe [periplasm]

496. formaldehyde diffusion extracellular to periplasm
   formaldehyde [extracellular space] <-> formaldehyde [periplasm]

497. Free Diffusion, periplasmatic
   formaldehyde [periplasm] <-> formaldehyde [cytosol]

498. 5-Fluorocytosine diffusion extracellular to periplasm
   5-Fluorocytosine [extracellular space] <-> 5-Fluorocytosine [periplasm]

499. 5-fluorocytosine transport via Faciliated Diffusion, periplasmatic
   5-Fluorocytosine [periplasm] <-> 5-Fluorocytosine [cytosol]

500. Fe2+ diffusion extracellular to periplasm
   Fe2+ [extracellular space] <-> Fe2+ [periplasm]

501. iron (II) transport via ABC system, periplasmatic
   ATP [cytosol] + Fe2+ [periplasm] + Water [cytosol] -> ADP [cytosol] + Fe2+ [cytosol] + proton [cytosol] + hydrogenphosphate [cytosol]

502. Fe3+ diffusion extracellular to periplasm
   Fe3+ [extracellular space] <-> Fe3+ [periplasm]

503. iron (III) transport via ABC system, periplasmatic, EC 3.6.3.30
   ATP [cytosol] + Fe3+ [periplasm] + Water [cytosol] -> ADP [cytosol] + Fe3+ [cytosol] + proton [cytosol] + hydrogenphosphate [cytosol]

504. iron III transport, periplasmatic
   Fe3+ [periplasm] -> Fe3+ [cytosol]

505. Ferrichrome diffusion extracellular to periplasm
   Ferrichrome [extracellular space] <-> Ferrichrome [periplasm]

506. Ferrichrome transport via ABC module, periplasmatic, EC 3.6.3.34
   ATP [cytosol] + Ferrichrome [periplasm] + Water [cytosol] -> ADP [cytosol] + Ferrichrome [cytosol] + proton [cytosol] + hydrogenphosphate [cytosol]

507. Folate secretion, periplasmatic
   Folate [cytosol] -> Folate [periplasm]

508. Folate diffusion extracellular to periplasm
   Folate [extracellular space] <-> Folate [periplasm]

509. Formate diffusion extracellular to periplasm
   Formate [extracellular space] <-> Formate [periplasm]

510. formate transport in via proton symport, periplasmatic
   Formate [periplasm] + proton [periplasm] <-> Formate [cytosol] + proton [cytosol]

511. D-Fructuronate diffusion extracellular to periplasm
   D-Fructuronate [extracellular space] <-> D-Fructuronate [periplasm]

512. D-fructuronate transport via proton symport, reversible, periplasmatic
   D-Fructuronate [periplasm] + proton [periplasm] <-> D-Fructuronate [cytosol] + proton [cytosol]

513. D-Fructose diffusion extracellular to periplasm
   D-Fructose [extracellular space] <-> D-Fructose [periplasm]

514. D-fructose transport via PEP:Pyr PTS, periplasmatic
   D-Fructose [periplasm] + Phosphoenolpyruvate [cytosol] -> D-Fructose 1-phosphate [cytosol] + Pyruvate [cytosol]

515. L-Fucose 1-phosphate diffusion extracellular to periplasm
   L-Fucose 1-phosphate [extracellular space] <-> L-Fucose 1-phosphate [periplasm]

516. Fucose 1-phosphate transport via phosphate antiport, periplasmatic
   L-Fucose 1-phosphate [periplasm] + 2 hydrogenphosphate [cytosol] <-> L-Fucose 1-phosphate [cytosol] + 2 hydrogenphosphate [periplasm]

517. Fumarate diffusion extracellular to periplasm
   Fumarate [extracellular space] <-> Fumarate [periplasm]

518. Fumarate transport via proton symport (2 H), periplasmatic
   Fumarate [periplasm] + 2 proton [periplasm] -> Fumarate [cytosol] + 2 proton [cytosol]

519. Fumarate transport via diffusion, periplasmatic
   Fumarate [cytosol] <-> Fumarate [periplasm]

520. fumarate irreversible transport via symport, periplasmatic
   Fumarate [periplasm] + proton [periplasm] -> Fumarate [cytosol] + proton [cytosol]

521. fluvstatin-glucuronide diffusion extracellular to periplasm
   fluvstatin-glucuronide [extracellular space] <-> fluvstatin-glucuronide [periplasm]

522. Glucuronate transport in via proton symport fluvstatin-glucuronide, periplasmatic
   fluvstatin-glucuronide [periplasm] + proton [periplasm] -> fluvstatin-glucuronide [cytosol] + proton [cytosol]

523. des-isopropyl-dihydro-fluvastatin-tetranor-glucuronide diffusion extracellular to periplasm
   des-isopropyl-dihydro-fluvastatin-tetranor-glucuronide [extracellular space] <-> des-isopropyl-dihydro-fluvastatin-tetranor-glucuronide [periplasm]

524. Glucuronate transport in via proton symport des-isopropyl-dihydro-fluvastatin-tetranor-glucuronide, periplasmatic
   des-isopropyl-dihydro-fluvastatin-tetranor-glucuronide [periplasm] + proton [periplasm] -> des-isopropyl-dihydro-fluvastatin-tetranor-glucuronide [cytosol] + proton [cytosol]

525. beta-glucuronidase reaction product export des-isopropyl-dihydro-fluvastatin-tetranor, periplasmatic
   des-isopropyl-dihydro-fluvastatin-tetranor [cytosol] -> des-isopropyl-dihydro-fluvastatin-tetranor [periplasm]

526. des-isopropyl-dihydro-fluvastatin-tetranor diffusion extracellular to periplasm
   des-isopropyl-dihydro-fluvastatin-tetranor [extracellular space] <-> des-isopropyl-dihydro-fluvastatin-tetranor [periplasm]

527. beta-glucuronidase reaction product export fluvastatin, periplasmatic
   fluvastatin [cytosol] -> fluvastatin [periplasm]

528. fluvastatin diffusion extracellular to periplasm
   fluvastatin [extracellular space] <-> fluvastatin [periplasm]

529. D-Glucose 6-phosphate diffusion extracellular to periplasm
   D-Glucose 6-phosphate [extracellular space] <-> D-Glucose 6-phosphate [periplasm]

530. Glucose-6-phosphate transport via phosphate antiport, periplasmatic
   D-Glucose 6-phosphate [periplasm] + 2 hydrogenphosphate [cytosol] -> D-Glucose 6-phosphate [cytosol] + 2 hydrogenphosphate [periplasm]

531. D-Galactonate diffusion extracellular to periplasm
   D-Galactonate [extracellular space] <-> D-Galactonate [periplasm]

532. D-galactonate transport via proton symport, reversible, periplasmatic
   D-Galactonate [periplasm] + proton [periplasm] <-> D-Galactonate [cytosol] + proton [cytosol]

533. D-Galactarate diffusion extracellular to periplasm
   D-Galactarate [extracellular space] <-> D-Galactarate [periplasm]

534. galactarate transport in via proton symport, periplasmatic
   D-Galactarate [periplasm] + proton [periplasm] <-> D-Galactarate [cytosol] + proton [cytosol]

535. galactitol diffusion extracellular to periplasm
   galactitol [extracellular space] <-> galactitol [periplasm]

536. Galactitol transport via PEP:Pyr PTS, periplasmatic
   galactitol [periplasm] + Phosphoenolpyruvate [cytosol] -> Galactitol 1-phosphate [cytosol] + Pyruvate [cytosol]

537. galacturonate transport in via proton symport, periplasmatic
   D-Galacturonate [cytosol] + proton [cytosol] <-> D-Galacturonate [periplasm] + proton [periplasm]

538. D-Galacturonate diffusion extracellular to periplasm
   D-Galacturonate [extracellular space] <-> D-Galacturonate [periplasm]

539. D-Galactose diffusion extracellular to periplasm
   D-Galactose [extracellular space] <-> D-Galactose [periplasm]

540. D-galactose transport via ABC system, periplasmatic, EC 3.6.3.17
   ATP [cytosol] + D-Galactose [periplasm] + Water [cytosol] -> ADP [cytosol] + D-Galactose [cytosol] + proton [cytosol] + hydrogenphosphate [cytosol]

541. Galactose Transport (Uniport), periplasmatic
   D-Galactose [periplasm] <-> D-Galactose [cytosol]

542. D-Galactose Transport via Proton Symport, periplasmatic
   D-Galactose [periplasm] + 2 proton [periplasm] -> D-Galactose [cytosol] + 2 proton [cytosol]

543. D-Glucosamine diffusion extracellular to periplasm
   D-Glucosamine [extracellular space] <-> D-Glucosamine [periplasm]

544. D-glucosamine transport via PEP:Pyr PTS, periplasmatic
   D-Glucosamine [periplasm] + Phosphoenolpyruvate [cytosol] -> D-Glucosamine 6-phosphate [cytosol] + Pyruvate [cytosol]

545. gamma-butyrobetaine transport, periplasmatic
   gamma-butyrobetaine [cytosol] -> gamma-butyrobetaine [periplasm]

546. glucuronide-conjugate of 3-methoxy-acetaminophen diffusion extracellular to periplasm
   glucuronide-conjugate of 3-methoxy-acetaminophen [extracellular space] <-> glucuronide-conjugate of 3-methoxy-acetaminophen [periplasm]

547. Glucuronate transport in via proton symport glucuronide-conjugate of 3-methoxy-acetaminophen, periplasmatic
   glucuronide-conjugate of 3-methoxy-acetaminophen [periplasm] + proton [periplasm] -> glucuronide-conjugate of 3-methoxy-acetaminophen [cytosol] + proton [cytosol]

548. D-gluconate diffusion extracellular to periplasm
   D-gluconate [extracellular space] <-> D-gluconate [periplasm]

549. D-gluconate transport via proton symport, reversible, periplasmatic
   D-gluconate [periplasm] + proton [periplasm] <-> D-gluconate [cytosol] + proton [cytosol]

550. D-glucarate(2-) diffusion extracellular to periplasm
   D-glucarate(2-) [extracellular space] <-> D-glucarate(2-) [periplasm]

551. glucarate transport in via proton symport, periplasmatic
   D-glucarate(2-) [periplasm] + proton [periplasm] <-> D-glucarate(2-) [cytosol] + proton [cytosol]

552. D-glucuronate diffusion extracellular to periplasm
   D-glucuronate [extracellular space] <-> D-glucuronate [periplasm]

553. glucuronate transport in via proton symport, periplasmatic
   D-glucuronate [periplasm] + proton [periplasm] <-> D-glucuronate [cytosol] + proton [cytosol]

554. D-glucose diffusion extracellular to periplasm
   D-glucose [extracellular space] <-> D-glucose [periplasm]

555. D-glucose transport via ABC system, periplasmatic, EC 3.6.3.17
   ATP [cytosol] + D-glucose [periplasm] + Water [cytosol] -> ADP [cytosol] + D-glucose [cytosol] + proton [cytosol] + hydrogenphosphate [cytosol]

556. D-glucose transport via PEP:Pyr PTS, periplasmatic
   D-glucose [periplasm] + Phosphoenolpyruvate [cytosol] -> D-Glucose 6-phosphate [cytosol] + Pyruvate [cytosol]

557. D-glucose transport in via proton symport, periplasmatic
   D-glucose [periplasm] + proton [periplasm] -> D-glucose [cytosol] + proton [cytosol]

558. L-glutamine diffusion extracellular to periplasm
   L-glutamine [extracellular space] <-> L-glutamine [periplasm]

559. L-glutamine transport via ABC system, periplasmatic, EC 3.6.3.21
   ATP [cytosol] + L-glutamine [periplasm] + Water [cytosol] -> ADP [cytosol] + L-glutamine [cytosol] + proton [cytosol] + hydrogenphosphate [cytosol]

560. L-glutamine reversible transport via proton symport, periplasmatic
   L-glutamine [periplasm] + proton [periplasm] <-> L-glutamine [cytosol] + proton [cytosol]

561. Galantamine Glucuronide diffusion extracellular to periplasm
   Galantamine Glucuronide [extracellular space] <-> Galantamine Glucuronide [periplasm]

562. Glucuronate transport in via proton symport Galantamine Glucuronide, periplasmatic
   Galantamine Glucuronide [periplasm] + proton [periplasm] -> Galantamine Glucuronide [cytosol] + proton [cytosol]

563. beta-glucuronidase reaction product export Galantamine, periplasmatic
   Galantamine [cytosol] -> Galantamine [periplasm]

564. Galantamine diffusion extracellular to periplasm
   Galantamine [extracellular space] <-> Galantamine [periplasm]

565. L-glutamate diffusion extracellular to periplasm
   L-glutamate [extracellular space] <-> L-glutamate [periplasm]

566. L-glutamate transport via ABC system, periplasmatic, EC 3.6.3.21
   ATP [cytosol] + L-glutamate [periplasm] + Water [cytosol] -> ADP [cytosol] + L-glutamate [cytosol] + proton [cytosol] + hydrogenphosphate [cytosol]

567. L-glutamate transport in via proton symport, periplasmatic
   L-glutamate [periplasm] + proton [periplasm] -> L-glutamate [cytosol] + proton [cytosol]

568. Major Facilitator (Mfs) Tcdb:2.A.18.6.3, periplasmatic
   L-glutamate [periplasm] + Sodium [periplasm] -> L-glutamate [cytosol] + Sodium [cytosol]

569. Glycyl-L-asparagine diffusion extracellular to periplasm
   Glycyl-L-asparagine [extracellular space] <-> Glycyl-L-asparagine [periplasm]

570. Glycyl-L-asparagine transport via ABC system, periplasmatic
   ATP [cytosol] + Glycyl-L-asparagine [periplasm] + Water [cytosol] -> ADP [cytosol] + Glycyl-L-asparagine [cytosol] + proton [cytosol] + hydrogenphosphate [cytosol]

571. Glycyl-L-aspartate diffusion extracellular to periplasm
   Glycyl-L-aspartate [extracellular space] <-> Glycyl-L-aspartate [periplasm]

572. Glycyl-L-aspartate transport via ABC system, periplasmatic
   ATP [cytosol] + Glycyl-L-aspartate [periplasm] + Water [cytosol] -> ADP [cytosol] + Glycyl-L-aspartate [cytosol] + proton [cytosol] + hydrogenphosphate [cytosol]

573. glycine betaine diffusion extracellular to periplasm
   glycine betaine [extracellular space] <-> glycine betaine [periplasm]

574. Glycine betaine transport via ABC system, periplasmatic
   ATP [cytosol] + glycine betaine [periplasm] + Water [cytosol] -> ADP [cytosol] + glycine betaine [cytosol] + proton [cytosol] + hydrogenphosphate [cytosol]

575. Glycine betaine transport via proton symport, reversible, periplasmatic
   glycine betaine [periplasm] + proton [periplasm] <-> glycine betaine [cytosol] + proton [cytosol]

576. Glycerol 3-phosphate diffusion extracellular to periplasm
   Glycerol 3-phosphate [extracellular space] <-> Glycerol 3-phosphate [periplasm]

577. sn-Glycerol 3-phosphate transport via ABC system, periplasmatic, EC 3.6.3.20
   ATP [cytosol] + Glycerol 3-phosphate [periplasm] + Water [cytosol] -> ADP [cytosol] + Glycerol 3-phosphate [cytosol] + proton [cytosol] + hydrogenphosphate [cytosol]

578. glycerol-3-phosphate transport in via proton symport irreversible, periplasmatic
   Glycerol 3-phosphate [periplasm] + proton [periplasm] -> Glycerol 3-phosphate [cytosol] + proton [cytosol]

579. glycolate diffusion extracellular to periplasm
   glycolate [extracellular space] <-> glycolate [periplasm]

580. glycolate transport via proton symport, reversible, periplasmatic
   glycolate [periplasm] + proton [periplasm] <-> glycolate [cytosol] + proton [cytosol]

581. Gly-Cys diffusion extracellular to periplasm
   Gly-Cys [extracellular space] <-> Gly-Cys [periplasm]

582. Gly-Cys ABC transporter, periplasmatic
   ATP [cytosol] + Gly-Cys [periplasm] + Water [cytosol] -> ADP [cytosol] + Gly-Cys [cytosol] + proton [cytosol] + hydrogenphosphate [cytosol]

583. Glycerol diffusion extracellular to periplasm
   Glycerol [extracellular space] <-> Glycerol [periplasm]

584. Glycerol Transport via Channel, periplasmatic
   Glycerol [cytosol] <-> Glycerol [periplasm]

585. Glycyl-L-glutamine diffusion extracellular to periplasm
   Glycyl-L-glutamine [extracellular space] <-> Glycyl-L-glutamine [periplasm]

586. Glycyl-L-glutamine transport via ABC system, periplasmatic
   ATP [cytosol] + Glycyl-L-glutamine [periplasm] + Water [cytosol] -> ADP [cytosol] + Glycyl-L-glutamine [cytosol] + proton [cytosol] + hydrogenphosphate [cytosol]

587. Glycyl-L-glutamate diffusion extracellular to periplasm
   Glycyl-L-glutamate [extracellular space] <-> Glycyl-L-glutamate [periplasm]

588. Glycyl-L-glutamate transport via ABC system, periplasmatic
   ATP [cytosol] + Glycyl-L-glutamate [periplasm] + Water [cytosol] -> ADP [cytosol] + Glycyl-L-glutamate [cytosol] + proton [cytosol] + hydrogenphosphate [cytosol]

589. Glycylleucine diffusion extracellular to periplasm
   Glycylleucine [extracellular space] <-> Glycylleucine [periplasm]

590. Transport of Glycylleucine by the Apical Pept1 Amino Acid Transporters, periplasmatic
   Glycylleucine [periplasm] + proton [periplasm] -> Glycylleucine [cytosol] + proton [cytosol]

591. Glycyl-L-methionine diffusion extracellular to periplasm
   Glycyl-L-methionine [extracellular space] <-> Glycyl-L-methionine [periplasm]

592. Glycyl-L-methionine transport via ABC system, periplasmatic
   ATP [cytosol] + Glycyl-L-methionine [periplasm] + Water [cytosol] -> ADP [cytosol] + Glycyl-L-methionine [cytosol] + proton [cytosol] + hydrogenphosphate [cytosol]

593. Glycylphenylalanine diffusion extracellular to periplasm
   Glycylphenylalanine [extracellular space] <-> Glycylphenylalanine [periplasm]

594. Glycyl-L-phenylalanine transport via ABC system, periplasmatic
   ATP [cytosol] + Glycylphenylalanine [periplasm] + Water [cytosol] -> ADP [cytosol] + Glycylphenylalanine [cytosol] + proton [cytosol] + hydrogenphosphate [cytosol]

595. Glycylproline diffusion extracellular to periplasm
   Glycylproline [extracellular space] <-> Glycylproline [periplasm]

596. Glycyl-L-proline transport via ABC system, periplasmatic
   ATP [cytosol] + Glycylproline [periplasm] + Water [cytosol] -> ADP [cytosol] + Glycylproline [cytosol] + proton [cytosol] + hydrogenphosphate [cytosol]

597. Glycyl-L-tyrosine diffusion extracellular to periplasm
   Glycyl-L-tyrosine [extracellular space] <-> Glycyl-L-tyrosine [periplasm]

598. Glycyl-L-tyrosine transport via ABC system, periplasmatic
   ATP [cytosol] + Glycyl-L-tyrosine [periplasm] + Water [cytosol] -> ADP [cytosol] + Glycyl-L-tyrosine [cytosol] + proton [cytosol] + hydrogenphosphate [cytosol]

599. Glycine diffusion extracellular to periplasm
   Glycine [extracellular space] <-> Glycine [periplasm]

600. Glycine Reversible Transport via Proton Symport, periplasmatic
   Glycine [periplasm] + proton [periplasm] <-> Glycine [cytosol] + proton [cytosol]

601. Gemfibrozil 1-O-Beta-Glucuronide diffusion extracellular to periplasm
   Gemfibrozil 1-O-Beta-Glucuronide [extracellular space] <-> Gemfibrozil 1-O-Beta-Glucuronide [periplasm]

602. Glucuronate transport in via proton symport Gemfibrozil 1-O-Beta-Glucuronide, periplasmatic
   Gemfibrozil 1-O-Beta-Glucuronide [periplasm] + proton [periplasm] -> Gemfibrozil 1-O-Beta-Glucuronide [cytosol] + proton [cytosol]

603. M3 Glucuronide diffusion extracellular to periplasm
   M3 Glucuronide [extracellular space] <-> M3 Glucuronide [periplasm]

604. Glucuronate transport in via proton symport M3 Glucuronide, periplasmatic
   M3 Glucuronide [periplasm] + proton [periplasm] -> M3 Glucuronide [cytosol] + proton [cytosol]

605. beta-glucuronidase reaction product export Gemfibrozil M3 (Benzoic Acid Metabolite), periplasmatic
   Gemfibrozil M3 (Benzoic Acid Metabolite) [cytosol] -> Gemfibrozil M3 (Benzoic Acid Metabolite) [periplasm]

606. Gemfibrozil M3 (Benzoic Acid Metabolite) diffusion extracellular to periplasm
   Gemfibrozil M3 (Benzoic Acid Metabolite) [extracellular space] <-> Gemfibrozil M3 (Benzoic Acid Metabolite) [periplasm]

607. M2 Glucuronide diffusion extracellular to periplasm
   M2 Glucuronide [extracellular space] <-> M2 Glucuronide [periplasm]

608. Glucuronate transport in via proton symport M2 Glucuronide, periplasmatic
   M2 Glucuronide [periplasm] + proton [periplasm] -> M2 Glucuronide [cytosol] + proton [cytosol]

609. beta-glucuronidase reaction product export Gemfibrozil M2 (Benzyl Alcohol Metabolite), periplasmatic
   Gemfibrozil M2 (Benzyl Alcohol Metabolite) [cytosol] -> Gemfibrozil M2 (Benzyl Alcohol Metabolite) [periplasm]

610. Gemfibrozil M2 (Benzyl Alcohol Metabolite) diffusion extracellular to periplasm
   Gemfibrozil M2 (Benzyl Alcohol Metabolite) [extracellular space] <-> Gemfibrozil M2 (Benzyl Alcohol Metabolite) [periplasm]

611. M1 Glucuronide diffusion extracellular to periplasm
   M1 Glucuronide [extracellular space] <-> M1 Glucuronide [periplasm]

612. Glucuronate transport in via proton symport M1 Glucuronide, periplasmatic
   M1 Glucuronide [periplasm] + proton [periplasm] -> M1 Glucuronide [cytosol] + proton [cytosol]

613. beta-glucuronidase reaction product export Gemfibrozil M1 (4-Ring Hydroxylated Metabolite), periplasmatic
   Gemfibrozil M1 (4-Ring Hydroxylated Metabolite) [cytosol] -> Gemfibrozil M1 (4-Ring Hydroxylated Metabolite) [periplasm]

614. Gemfibrozil M1 (4-Ring Hydroxylated Metabolite) diffusion extracellular to periplasm
   Gemfibrozil M1 (4-Ring Hydroxylated Metabolite) [extracellular space] <-> Gemfibrozil M1 (4-Ring Hydroxylated Metabolite) [periplasm]

615. beta-glucuronidase reaction product export Gemfibrozil, periplasmatic
   Gemfibrozil [cytosol] -> Gemfibrozil [periplasm]

616. Gemfibrozil diffusion extracellular to periplasm
   Gemfibrozil [extracellular space] <-> Gemfibrozil [periplasm]

617. Guanosine diffusion extracellular to periplasm
   Guanosine [extracellular space] <-> Guanosine [periplasm]

618. Guanosine Transport in via Proton Symport Reversible, periplasmatic
   Guanosine [periplasm] + proton [periplasm] <-> Guanosine [cytosol] + proton [cytosol]

619. glucuronide-thiomethyl-acetaminophen conjugate diffusion extracellular to periplasm
   glucuronide-thiomethyl-acetaminophen conjugate [extracellular space] <-> glucuronide-thiomethyl-acetaminophen conjugate [periplasm]

620. Glucuronate transport in via proton symport glucuronide-thiomethyl-acetaminophen conjugate, periplasmatic
   glucuronide-thiomethyl-acetaminophen conjugate [periplasm] + proton [periplasm] -> glucuronide-thiomethyl-acetaminophen conjugate [cytosol] + proton [cytosol]

621. Water diffusion extracellular to periplasm
   Water [extracellular space] <-> Water [periplasm]

622. H2O Transport via Diffusion, periplasmatic
   Water [periplasm] <-> Water [cytosol]

623. hydrogen transport, periplasmatic
   Hydrogen [cytosol] <-> Hydrogen [periplasm]

624. Hydrogen diffusion extracellular to periplasm
   Hydrogen [extracellular space] <-> Hydrogen [periplasm]

625. Hexadecanoate (n-C16:0) diffusion extracellular to periplasm
   Hexadecanoate (n-C16:0) [extracellular space] <-> Hexadecanoate (n-C16:0) [periplasm]

626. Hexadecanoate transport via proton symport, periplasmatic
   proton [periplasm] + Hexadecanoate (n-C16:0) [periplasm] -> proton [cytosol] + Hexadecanoate (n-C16:0) [cytosol]

627. hexanesulfonate diffusion extracellular to periplasm
   hexanesulfonate [extracellular space] <-> hexanesulfonate [periplasm]

628. hexanesulfonate transport via ABC system, periplasmatic
   ATP [cytosol] + Water [cytosol] + hexanesulfonate [periplasm] -> ADP [cytosol] + proton [cytosol] + hexanesulfonate [cytosol] + hydrogenphosphate [cytosol]

629. Mercury (Hg+2) ABC transporter, periplasmatic
   ATP [cytosol] + Water [cytosol] + Hg2+ [cytosol] -> ADP [cytosol] + proton [cytosol] + Hg2+ [periplasm] + hydrogenphosphate [cytosol]

630. Hg2+ diffusion extracellular to periplasm
   Hg2+ [extracellular space] <-> Hg2+ [periplasm]

631. L-histidine diffusion extracellular to periplasm
   L-histidine [extracellular space] <-> L-histidine [periplasm]

632. Transport of L-Histidine by Y+ Transporter, periplasmatic
   L-histidine [cytosol] <-> L-histidine [periplasm]

633. L-histidine transport via ABC system, periplasmatic, EC 3.6.3.21
   ATP [cytosol] + Water [cytosol] + L-histidine [periplasm] -> ADP [cytosol] + proton [cytosol] + L-histidine [cytosol] + hydrogenphosphate [cytosol]

634. L histidine transport in via proton symport, periplasmatic
   proton [periplasm] + L-histidine [periplasm] -> proton [cytosol] + L-histidine [cytosol]

635. Hesperetin 3,7-Diglucuronide diffusion extracellular to periplasm
   Hesperetin 3,7-Diglucuronide [extracellular space] <-> Hesperetin 3,7-Diglucuronide [periplasm]

636. Glucuronate transport in via proton symport Hesperetin 3 7-Diglucuronide, periplasmatic
   proton [periplasm] + Hesperetin 3,7-Diglucuronide [periplasm] -> proton [cytosol] + Hesperetin 3,7-Diglucuronide [cytosol]

637. Hesperetin 3-O-Glucuronide 7-Sulfate diffusion extracellular to periplasm
   Hesperetin 3-O-Glucuronide 7-Sulfate [extracellular space] <-> Hesperetin 3-O-Glucuronide 7-Sulfate [periplasm]

638. Glucuronate transport in via proton symport Hesperetin 3-O-Glucuronide 7-Sulfate, periplasmatic
   proton [periplasm] + Hesperetin 3-O-Glucuronide 7-Sulfate [periplasm] -> proton [cytosol] + Hesperetin 3-O-Glucuronide 7-Sulfate [cytosol]

639. Hesperetin 3-O-Glucuronide (Aglycone Of Hesperidin) diffusion extracellular to periplasm
   Hesperetin 3-O-Glucuronide (Aglycone Of Hesperidin) [extracellular space] <-> Hesperetin 3-O-Glucuronide (Aglycone Of Hesperidin) [periplasm]

640. Glucuronate transport in via proton symport Hesperetin 3-O-Glucuronide (Aglycone Of Hesperidin), periplasmatic
   proton [periplasm] + Hesperetin 3-O-Glucuronide (Aglycone Of Hesperidin) [periplasm] -> proton [cytosol] + Hesperetin 3-O-Glucuronide (Aglycone Of Hesperidin) [cytosol]

641. beta-glucuronidase reaction product export Hesperetin 3-O-Glucuronide (Aglycone Of Hesperidin), periplasmatic
   Hesperetin 3-O-Glucuronide (Aglycone Of Hesperidin) [cytosol] -> Hesperetin 3-O-Glucuronide (Aglycone Of Hesperidin) [periplasm]

642. beta-glucuronidase reaction product export Hesperetin 3-O-Sulfate, periplasmatic
   Hesperetin 3-O-Sulfate [cytosol] -> Hesperetin 3-O-Sulfate [periplasm]

643. Hesperetin 3-O-Sulfate diffusion extracellular to periplasm
   Hesperetin 3-O-Sulfate [extracellular space] <-> Hesperetin 3-O-Sulfate [periplasm]

644. Hesperetin 7-O-Glucuronide 3-Sulfate diffusion extracellular to periplasm
   Hesperetin 7-O-Glucuronide 3-Sulfate [extracellular space] <-> Hesperetin 7-O-Glucuronide 3-Sulfate [periplasm]

645. Glucuronate transport in via proton symport Hesperetin 7-O-Glucuronide 3-Sulfate, periplasmatic
   proton [periplasm] + Hesperetin 7-O-Glucuronide 3-Sulfate [periplasm] -> proton [cytosol] + Hesperetin 7-O-Glucuronide 3-Sulfate [cytosol]

646. Hesperetin 7-O-Glucuronide (Aglycone Of Hesperidin) diffusion extracellular to periplasm
   Hesperetin 7-O-Glucuronide (Aglycone Of Hesperidin) [extracellular space] <-> Hesperetin 7-O-Glucuronide (Aglycone Of Hesperidin) [periplasm]

647. Glucuronate transport in via proton symport Hesperetin 7-O-Glucuronide (Aglycone Of Hesperidin), periplasmatic
   proton [periplasm] + Hesperetin 7-O-Glucuronide (Aglycone Of Hesperidin) [periplasm] -> proton [cytosol] + Hesperetin 7-O-Glucuronide (Aglycone Of Hesperidin) [cytosol]

648. beta-glucuronidase reaction product export Hesperetin 7-O-Glucuronide (Aglycone Of Hesperidin), periplasmatic
   Hesperetin 7-O-Glucuronide (Aglycone Of Hesperidin) [cytosol] -> Hesperetin 7-O-Glucuronide (Aglycone Of Hesperidin) [periplasm]

649. beta-glucuronidase reaction product export Hesperetin 7-O-Sulfate, periplasmatic
   Hesperetin 7-O-Sulfate [cytosol] -> Hesperetin 7-O-Sulfate [periplasm]

650. Hesperetin 7-O-Sulfate diffusion extracellular to periplasm
   Hesperetin 7-O-Sulfate [extracellular space] <-> Hesperetin 7-O-Sulfate [periplasm]

651. beta-glucuronidase reaction product export Hesperetin, periplasmatic
   Hesperetin [cytosol] -> Hesperetin [periplasm]

652. Hesperetin diffusion extracellular to periplasm
   Hesperetin [extracellular space] <-> Hesperetin [periplasm]

653. Hypoxanthine diffusion extracellular to periplasm
   Hypoxanthine [extracellular space] <-> Hypoxanthine [periplasm]

654. Hypoxanthine transport irreversible, periplasmatic
   Hypoxanthine [periplasm] -> Hypoxanthine [cytosol]

655. proton diffusion extracellular to periplasm
   proton [extracellular space] <-> proton [periplasm]

656. ibuprofen acyl glucuronide diffusion extracellular to periplasm
   ibuprofen acyl glucuronide [extracellular space] <-> ibuprofen acyl glucuronide [periplasm]

657. Glucuronate transport in via proton symport ibuprofen acyl glucuronide, periplasmatic
   proton [periplasm] + ibuprofen acyl glucuronide [periplasm] -> proton [cytosol] + ibuprofen acyl glucuronide [cytosol]

658. beta-glucuronidase reaction product export ibuprofen-S, periplasmatic
   ibuprofen-S [cytosol] -> ibuprofen-S [periplasm]

659. ibuprofen-S diffusion extracellular to periplasm
   ibuprofen-S [extracellular space] <-> ibuprofen-S [periplasm]

660. L-Idonate diffusion extracellular to periplasm
   L-Idonate [extracellular space] <-> L-Idonate [periplasm]

661. L-idonate transport via proton symport, reversible, periplasmatic, EC 3.6.3
   proton [periplasm] + L-Idonate [periplasm] <-> proton [cytosol] + L-Idonate [cytosol]

662. L-isoleucine diffusion extracellular to periplasm
   L-isoleucine [extracellular space] <-> L-isoleucine [periplasm]

663. L-isoleucine transport via ABC system, periplasmatic
   ATP [cytosol] + Water [cytosol] + L-isoleucine [periplasm] -> ADP [cytosol] + proton [cytosol] + L-isoleucine [cytosol] + hydrogenphosphate [cytosol]

664. L-isoleucine reversible transport via proton symport, periplasmatic
   proton [periplasm] + L-isoleucine [periplasm] <-> proton [cytosol] + L-isoleucine [cytosol]

665. Indomethacin Glucuronide diffusion extracellular to periplasm
   Indomethacin Glucuronide [extracellular space] <-> Indomethacin Glucuronide [periplasm]

666. Glucuronate transport in via proton symport Indomethacin Glucuronide, periplasmatic
   proton [periplasm] + Indomethacin Glucuronide [periplasm] -> proton [cytosol] + Indomethacin Glucuronide [cytosol]

667. beta-glucuronidase reaction product export Indomethacin, periplasmatic
   Indomethacin [cytosol] -> Indomethacin [periplasm]

668. Indomethacin diffusion extracellular to periplasm
   Indomethacin [extracellular space] <-> Indomethacin [periplasm]

669. indole-3-acetate diffusion extracellular to periplasm
   indole-3-acetate [extracellular space] <-> indole-3-acetate [periplasm]

670. Indole-3-acetate transport in via proton symport reversible, periplasmatic
   proton [periplasm] + indole-3-acetate [periplasm] <-> proton [cytosol] + indole-3-acetate [cytosol]

671. Indole diffusion extracellular to periplasm
   Indole [extracellular space] <-> Indole [periplasm]

672. Indole transport via proton symport, reversible, periplasmatic
   proton [periplasm] + Indole [periplasm] <-> proton [cytosol] + Indole [cytosol]

673. Inosine diffusion extracellular to periplasm
   Inosine [extracellular space] <-> Inosine [periplasm]

674. Inosine Transport in via Proton Symport, Reversible, periplasmatic
   proton [periplasm] + Inosine [periplasm] <-> proton [cytosol] + Inosine [cytosol]

675. Indanyl Glucuronide M1 diffusion extracellular to periplasm
   Indanyl Glucuronide M1 [extracellular space] <-> Indanyl Glucuronide M1 [periplasm]

676. Glucuronate transport in via proton symport Indanyl Glucuronide M1, periplasmatic
   proton [periplasm] + Indanyl Glucuronide M1 [periplasm] -> proton [cytosol] + Indanyl Glucuronide M1 [cytosol]

677. beta-glucuronidase reaction product export Indinavir, periplasmatic
   Indinavir [cytosol] -> Indinavir [periplasm]

678. Indinavir diffusion extracellular to periplasm
   Indinavir [extracellular space] <-> Indinavir [periplasm]

679. Isethionic acid diffusion extracellular to periplasm
   Isethionic acid [extracellular space] <-> Isethionic acid [periplasm]

680. isethionate transport via ABC system, periplasmatic
   ATP [cytosol] + Water [cytosol] + Isethionic acid [periplasm] -> ADP [cytosol] + proton [cytosol] + Isethionic acid [cytosol] + hydrogenphosphate [cytosol]

681. Isoniazid diffusion extracellular to periplasm
   Isoniazid [extracellular space] <-> Isoniazid [periplasm]

682. Isoniazid permease, periplasmatic
   Isoniazid [periplasm] <-> Isoniazid [cytosol]